Geraniol degradation in Campylobacter jejuni subsp jejuni LMG 23264
Subsystem of AGORA2 Campylobacter jejuni subsp jejuni LMG 23264, a genome-scale metabolic model of Campylobacter jejuni subsp jejuni LMG 23264, version 2.01. It holds 3 reactions and 4 genes.

- ATP + cis-Geranyl-CoA + Bicarbonate <-> ADP + H+ + Isohexenyl-glutaconyl-CoA + phosphate in the cytosol. geranoyl-CoA:carbon-dioxide ligase (ADP-forming), encoded by CJE110_RS08080.
- H2O + NAD+ + trans-Citral <-> Geranic acid + 2 H+ + NADH in the cytosol. geranial:NAD+ oxidoreductase, encoded by WP_002875384.1 or CJE110_RS02350.
- 3-Hydroxy-5-methylhex-4-enoyl-CoA + NAD+ <-> 5-Methyl-3-oxo-4-hexenoyl-CoA + H+ + NADH in the cytosol. 3-hydroxy-5-methylhex-4-enoyl-CoA:NAD+ oxidoreductase, encoded by WP_002858316.1.

Genes: CJE110_RS08080, WP_002875384.1, CJE110_RS02350, WP_002858316.1